Organism: Bos taurus
Category: Metabolic

Description
A triglyceride (TG, triacylglycerol, TAG, or triacylglyceride) is an ester derived from glycerol and three fatty acids. Triglycerides are the main constituents of body fat in humans and other animals, as well as vegetable fat. They are also present in the blood to enable the bidirectional transference of adipose fat and blood glucose from the liver, and are a major component of human skin oils (Wikipedia). De novo biosynthesis of triglycerides is also known as the phosphatidic acid pathway, and it is mainly associated with the liver and adipose tissue. All membrane-localized enzymes are coloured dark green in the image. First, dihydroxyacetone phosphate (or glycerone phosphate) from glycolysis is used by the cytosolic enzyme glycerol-3-phosphate dehydrogenase [NAD(+)] to synthesize sn-glycerol 3-phosphate. Second, the mitochondrial outer membrane enzyme glycerol-3-phosphate acyltransferase esterifies an acyl-group to the sn-1 position of sn-glycerol 3-phosphate to form 1-acyl-sn-glycerol 3-phosphate (lysophosphatidic acid or LPA). The next three steps are localized to the endoplasmic reticulum membrane. The enzyme 1-acyl-sn-glycerol-3-phosphate acyltransferase converts LPA into phosphatidic acid (1,2-diacyl-sn-glycerol 3-phosphate) by esterifying an acyl-group to the sn-2 position of the glycerol backbone. Next, magnesium-dependent phosphatidate phosphatase catalyzes the conversion of phosphatidic acid into diacylglycerol. Last, the enzyme diacylglycerol O-acyltransferase synthesizes triacylglycerol from diacylglycerol and a fatty acyl-CoA.

Proteins
Glycerol-3-phosphate dehydrogenase [NAD(+)], cytoplasmic (GPD1, Q5EA88); Dihydroxyacetone phosphate acyltransferase (GNPAT, A4IF87); Lipin 1 (LPIN1, E1BPE8); Diacylglycerol O-acyltransferase 1 (DGAT1, Q8MK44); 1-acyl-sn-glycerol-3-phosphate acyltransferase alpha (AGPAT1, Q95JH2)

Metabolites
Coenzyme A; DG(18:3(9Z,12Z,15Z)/22:5(4Z,7Z,10Z,13Z,16Z)/0:0); Dihydroxyacetone phosphate; Glycerol 3-phosphate; Hydrogen Ion; LPA(18:3(9Z,12Z,15Z)/0:0); NAD; NADH; Osbondoyl-CoA; PA(18:3(9Z,12Z,15Z)/22:5(4Z,7Z,10Z,13Z,16Z)); Phosphate; TG(18:3(9Z,12Z,15Z)/22:5(4Z,7Z,10Z,13Z,16Z)/22:5(4Z,7Z,10Z,13Z,16Z)); Water; alpha-Linolenoyl-CoA

Reactions
1. NADH + Dihydroxyacetone phosphate + Hydrogen Ion => NAD + Glycerol 3-phosphate; catalysed by Glycerol-3-phosphate dehydrogenase [NAD(+)], cytoplasmic (GPD1)
2. alpha-Linolenoyl-CoA + Glycerol 3-phosphate => Coenzyme A + LPA(18:3(9Z,12Z,15Z)/0:0); catalysed by Dihydroxyacetone phosphate acyltransferase (GNPAT)
3. Transport: LPA(18:3(9Z,12Z,15Z)/0:0) [Mitochondrial Outer Membrane] => LPA(18:3(9Z,12Z,15Z)/0:0) [Endoplasmic Reticulum Membrane]
4. Osbondoyl-CoA + LPA(18:3(9Z,12Z,15Z)/0:0) => Coenzyme A + PA(18:3(9Z,12Z,15Z)/22:5(4Z,7Z,10Z,13Z,16Z)); catalysed by 1-acyl-sn-glycerol-3-phosphate acyltransferase alpha (AGPAT1)
5. PA(18:3(9Z,12Z,15Z)/22:5(4Z,7Z,10Z,13Z,16Z)) + Water => DG(18:3(9Z,12Z,15Z)/22:5(4Z,7Z,10Z,13Z,16Z)/0:0) + Phosphate; catalysed by Lipin 1 (LPIN1)
6. Osbondoyl-CoA + DG(18:3(9Z,12Z,15Z)/22:5(4Z,7Z,10Z,13Z,16Z)/0:0) => Coenzyme A + TG(18:3(9Z,12Z,15Z)/22:5(4Z,7Z,10Z,13Z,16Z)/22:5(4Z,7Z,10Z,13Z,16Z)); catalysed by Diacylglycerol O-acyltransferase 1 (DGAT1)

Linked pathways
Glycolysis via Dihydroxyacetone phosphate

Pathway: De Novo Triacylglycerol Biosynthesis TG(18:3(9Z,12Z,15Z)/22:5(4Z,7Z,10Z,13Z,16Z)/22:5(4Z,7Z,10Z,13Z,16Z)) (SMP0075996, PW077012)